One subsystem of AGORA2 Streptococcus mutans 11A1, a genome-scale metabolic model of Streptococcus mutans 11A1, version 2.01: 10 reactions and 7 genes.

1. Acetyl Coenzyme A Carboxylase, EC 6.4.1.2
   Acetyl-CoA + ATP + Bicarbonate -> ADP + H+ + Malonyl-CoA + phosphate  (cytosol)
   Genes: SMU3_RS02720
   Rhea 11311; KEGG R00742; MetaNetX MNXR95219

2. Acylcoa Hydrolase, Cis, Cis-11, 14-Eicosadienoyl Coenzyme A
   cis,cis-11,14-eicosadienoyl-CoA + H2O -> CoA + Cis,Cis-11,14-Eicosadienoic Acid + H+  (cytosol)
   Genes: WP_002265175.1 or SMU3_RS03155

3. (13Z,16Z)-Docosadi-13,16-enoyl-CoA hydrolase
   (13Z,16Z)-Docosadi-13,16-enoyl-CoA + H2O <-> CoA + 13,16-Docosadienoic acid + 2 H+  (cytosol)
   Genes: SMU3_RS03155 or WP_002265175.1

4. fatty-acyl-ACP hydrolase, EC 3.1.2.21
   H2O + Octanoyl-ACP (n-C8:0ACP) -> acyl carrier protein + H+ + octanoate (n-C8:0)  (cytosol)
   Genes: SMU3_RS03155 or WP_002265175.1
   MetaNetX MNXR82687

5. Acetyl Coenzyme A Acp Transacylase, EC 2.3.1.38
   acyl carrier protein + Acetyl-CoA <-> Acetyl-ACP + CoA  (cytosol)
   Genes: SMU3_RS06600 and SMU3_RS06625
   MetaNetX MNXR35617

6. fatty-acyl-ACP hydrolase
   Decanoyl-ACP (n-C10:0ACP) + H2O <-> acyl carrier protein + caprate + H+  (cytosol)
   Genes: WP_002265175.1 or SMU3_RS03155

7. Palmitoyl Coenzyme A Hydrolase, EC 3.1.2.2
   clupanodonyl CoA + H2O -> clupanodonic acid + CoA + H+  (cytosol)
   Genes: SMU3_RS03155 or WP_002265175.1

8. Palmitoyl Coenzyme A Hydrolase, EC 3.1.2.2
   11Z,14Z,17Z-Eicosatrienoyl Coenzyme A + H2O -> 11,14,17-Eicosatrienoic acid + CoA + H+  (cytosol)
   Genes: SMU3_RS03155 or WP_002265175.1

9. Palmitoyl Coenzyme A Hydrolase, EC 3.1.2.2
   adrenyl coenzyme A + H2O -> adrenic acid + CoA + H+  (cytosol)
   Genes: SMU3_RS03155 or WP_002265175.1

10. Palmitoyl-CoA:retinol O-acyltransferase
   O2 + Palmitoyl-CoA (n-C16:0CoA) + All-trans-Retinol -> Retinyl Palmitate + CoA + H2O  (cytosol)
   Genes: WP_002262295.1 or SMU3_RS02635

Genes: SMU3_RS02720, SMU3_RS06600, SMU3_RS06625, WP_002265175.1, SMU3_RS03155, WP_002262295.1, SMU3_RS02635

Subsystem: Fatty acid oxidation